A KEGG organism pathway
Organism: Bacillus velezensis CAU B946 (Prokaryotes > Bacteria > Bacilli > Bacillus)
The steps and any description are KEGG's general ones. This genome's genes are matched to them by orthology.

Reactions:
- 3-Oxopropanoate => Acetyl-CoA. 3-Oxopropanoate + CoA + NAD+ <=> Acetyl-CoA + CO2 + NADH + H+ (R00705, EC 1.2.1.18, 1.2.1.27). Catalysed by malonate-semialdehyde dehydrogenase (acetylating) / methylmalonate-semialdehyde dehydrogenase: mmsA (BACAU_3692).
- 3-Oxopropanoate => Acetyl-CoA. 3-Oxopropanoate + CoA + NADP+ <=> Acetyl-CoA + CO2 + NADPH + H+ (R00706, EC 1.2.1.18). Catalysed by malonate-semialdehyde dehydrogenase (acetylating) / methylmalonate-semialdehyde dehydrogenase: mmsA.
- Propanoyl-CoA => (S)-Methylmalonyl-CoA. ATP + Propanoyl-CoA + HCO3- <=> ADP + Orthophosphate + (S)-Methylmalonyl-CoA (R01859, EC 6.4.1.3). Catalysed by propionyl-CoA carboxylase beta subunit: yqjD (BACAU_2235).
- (S)-Methylmalonyl-CoA <=> (R)-Methylmalonyl-CoA. (R)-Methylmalonyl-CoA <=> (S)-Methylmalonyl-CoA (R02765, EC 5.1.99.1). Catalysed by methylmalonyl-CoA/ethylmalonyl-CoA epimerase: yqjC (BACAU_2236).
- Oxaloacetate + Propanoyl-CoA <=> 2-Methylcitrate. 2-Methylcitrate + CoA <=> Propanoyl-CoA + Oxaloacetate + H2O (R00931, EC 2.3.3.5). Catalysed by 2-methylcitrate synthase: citZ (BACAU_2635).
- 2-Methylcitrate => (Z)-But-2-ene-1,2,3-tricarboxylate. 2-Methylcitrate <=> (Z)-But-2-ene-1,2,3-tricarboxylate + H2O (R04424, EC 4.2.1.79). Catalysed by 2-methylcitrate dehydratase: prpD (BACAU_2254).
- (Z)-But-2-ene-1,2,3-tricarboxylate <=> (2S,3R)-3-Hydroxybutane-1,2,3-tricarboxylate. (2S,3R)-3-Hydroxybutane-1,2,3-tricarboxylate <=> (Z)-But-2-ene-1,2,3-tricarboxylate + H2O (R04425, EC 4.2.1.99). Catalysed by aconitate hydratase A / 2-methylisocitrate dehydratase: acnA (BACAU_1739).
- (2S,3R)-3-Hydroxybutane-1,2,3-tricarboxylate <=> Succinate. (2S,3R)-3-Hydroxybutane-1,2,3-tricarboxylate <=> Pyruvate + Succinate (R00409, EC 4.1.3.30). Catalysed by methylisocitrate lyase: prpB (BACAU_2253).
- Propanoyl-CoA <=> Propionyladenylate. Propionyladenylate + CoA <=> AMP + Propanoyl-CoA (R00926, EC 6.2.1.1). Catalysed by acetyl-CoA synthetase: acsA1 (BACAU_2667), acsA3 (BACAU_2696).
- Propionyladenylate <=> Propanoate. ATP + Propanoate <=> Diphosphate + Propionyladenylate (R01354, EC 6.2.1.1). Catalysed by acetyl-CoA synthetase: acsA1, acsA3.
- Propanoyl phosphate <=> Propanoyl-CoA. Propanoyl-CoA + Orthophosphate <=> Propanoyl phosphate + CoA (R00921, EC 2.3.1.8). Catalysed by phosphate acetyltransferase: eutD (BACAU_3514).
- Thiamin diphosphate + 2-Oxobutanoate => 2-(alpha-Hydroxypropyl)thiamine diphosphate. 2-Oxobutanoate + Thiamin diphosphate <=> 2-(alpha-Hydroxypropyl)thiamine diphosphate + CO2 (R10996, EC 1.2.4.4). Catalysed by 2-oxoisovalerate dehydrogenase E1 component subunit alpha: bkdAA (BACAU_2246); 2-oxoisovalerate dehydrogenase E1 component subunit beta: bkdAB (BACAU_2245).
- 2-(alpha-Hydroxypropyl)thiamine diphosphate + Enzyme N6-(lipoyl)lysine <=> Enzyme N6-(S-propyldihydrolipoyl)lysine + Thiamin diphosphate (R10997, EC 1.2.4.4). Catalysed by 2-oxoisovalerate dehydrogenase E1 component subunit alpha: bkdAA; 2-oxoisovalerate dehydrogenase E1 component subunit beta: bkdAB.
- Enzyme N6-(S-propyldihydrolipoyl)lysine => Enzyme N6-(dihydrolipoyl)lysine + Propanoyl-CoA. Propanoyl-CoA + Enzyme N6-(dihydrolipoyl)lysine <=> CoA + Enzyme N6-(S-propyldihydrolipoyl)lysine (R10998, EC 2.3.1.168). Catalysed by 2-oxoisovalerate dehydrogenase E2 component (dihydrolipoyl transacylase): bkdB (BACAU_2244).
- Enzyme N6-(dihydrolipoyl)lysine => Enzyme N6-(lipoyl)lysine. Enzyme N6-(dihydrolipoyl)lysine + NAD+ <=> Enzyme N6-(lipoyl)lysine + NADH + H+ (R07618, EC 1.8.1.4). Catalysed by dihydrolipoyl dehydrogenase: acoL (BACAU_0809), pdhD (BACAU_1419), dld (BACAU_2247).
- Propanoate <=> Propanoyl phosphate. ATP + Propanoate <=> ADP + Propanoyl phosphate (R01353, EC 2.7.2.1). Catalysed by acetate kinase: ackA (BACAU_2658).
- Propenoyl-CoA => Propanoyl-CoA. Propanoyl-CoA + NADP+ <=> Propenoyl-CoA + NADPH + H+ (R00919, EC 1.3.1.-). Catalysed by acrylyl-CoA reductase (NADPH): yhfP (BACAU_0544).
- beta-Alanine <=> 3-Oxopropanoate. beta-Alanine + 2-Oxoglutarate <=> 3-Oxopropanoate + L-Glutamate (R00908, EC 2.6.1.19). Catalysed by 4-aminobutyrate aminotransferase / (S)-3-amino-2-methylpropionate transaminase / 5-aminovalerate transaminase: gabT (BACAU_0351).
- Acetyl-CoA => Malonyl-CoA. ATP + Acetyl-CoA + HCO3- <=> ADP + Orthophosphate + Malonyl-CoA (R00742, EC 6.4.1.2). Catalysed by acetyl-CoA carboxylase, biotin carboxylase subunit: yngH (BACAU_1794), accC (BACAU_2280); acetyl-CoA carboxylase carboxyl transferase subunit alpha: accA (BACAU_2642); acetyl-CoA carboxylase carboxyl transferase subunit beta: accD (BACAU_2643); acetyl-CoA carboxylase biotin carboxyl carrier protein: BACAU_1793, accB (BACAU_2281).
- (S)-Methylmalonate semialdehyde => Propanoyl-CoA. (S)-Methylmalonate semialdehyde + CoA + NAD+ <=> Propanoyl-CoA + CO2 + NADH + H+ (R00935, EC 1.2.1.27). Catalysed by malonate-semialdehyde dehydrogenase (acetylating) / methylmalonate-semialdehyde dehydrogenase: mmsA.
- Succinate <=> Succinyl-CoA. ATP + Succinate + CoA <=> ADP + Orthophosphate + Succinyl-CoA (R00405, EC 6.2.1.5). Catalysed by succinyl-CoA synthetase alpha subunit: sucD (BACAU_1564); succinyl-CoA synthetase beta subunit: sucC (BACAU_1563).
- 2-Hydroxybutanoic acid <=> 2-Oxobutanoate. 2-Hydroxybutanoic acid + NAD+ <=> 2-Oxobutanoate + NADH + H+ (R01000, EC 1.1.1.27). Catalysed by L-lactate dehydrogenase: ldh (BACAU_0272).
- Glycerone phosphate => Methylglyoxal. Glycerone phosphate <=> Methylglyoxal + Orthophosphate (R01016, EC 4.2.3.3). Catalysed by methylglyoxal synthase: mgsA (BACAU_2071).
- Hydroxyacetone => Propane-1,2-diol. Propane-1,2-diol + NAD+ <=> Hydroxyacetone + NADH + H+ (R10717, EC 1.1.1.6). Catalysed by glycerol dehydrogenase: gldA (BACAU_0516).
- (S)-Lactaldehyde <=> Methylglyoxal. (S)-Lactaldehyde + NADP+ <=> Methylglyoxal + NADPH + H+ (R02260, EC 1.1.1.283). Catalysed by methylglyoxal/glyoxal reductase: ytbE (BACAU_2626), yvgN (BACAU_3082).
- (S)-Lactaldehyde <=> Methylglyoxal. (S)-Lactaldehyde + NAD+ <=> Methylglyoxal + NADH + H+ (R10715, EC 1.1.1.6). Catalysed by glycerol dehydrogenase: gldA.

Compounds on the reference map, across all species:
Acetyl-CoA; Succinate; Thiamin diphosphate; Malonyl-CoA; Succinyl-CoA; beta-Alanine; Propanoyl-CoA; 2-Oxobutanoate; Glycerone phosphate; Propanoate; (S)-Lactate; 3-Oxopropanoate; (S)-Lactaldehyde; Propanal; Acrylic acid; Methylglyoxal; Propane-1,2-diol; (S)-Methylmalonyl-CoA; Propynoate; Lactoyl-CoA; Propenoyl-CoA; 3-Hydroxypropanoate; (R)-Methylmalonyl-CoA; Methylmalonate; 2-Methylcitrate; beta-Alanyl-CoA; Propanoyl phosphate; (Z)-But-2-ene-1,2,3-tricarboxylate; (2S,3R)-3-Hydroxybutane-1,2,3-tricarboxylate; Hydroxyacetone; 3-Hydroxypropionyl-CoA; Propane-1-ol; Propionyladenylate; 2-Hydroxybutanoic acid; 3-Oxopropionyl-CoA; (S)-Methylmalonate semialdehyde; Enzyme N6-(lipoyl)lysine; Enzyme N6-(dihydrolipoyl)lysine; 2-(alpha-Hydroxypropyl)thiamine diphosphate; Enzyme N6-(S-propyldihydrolipoyl)lysine; 2-Methyl-trans-aconitate

The pathway described above: Propanoate metabolism - Bacillus velezensis CAU B946
KEGG pathway baq00640
Class: Metabolism > Carbohydrate metabolism

Modules complete in this genome:
- Methylcitrate cycle (M00982)

Related pathways:
- Glycolysis / Gluconeogenesis; Citrate cycle (TCA cycle); Glycine, serine and threonine metabolism; Cysteine and methionine metabolism; Valine, leucine and isoleucine degradation; beta-Alanine metabolism; Pyruvate metabolism; C5-Branched dibasic acid metabolism; Pantothenate and CoA biosynthesis
